AGORA2 Streptococcus agalactiae GB00535: Glycine, serine, alanine, and threonine metabolism
Organism: Streptococcus agalactiae GB00535
16 reactions and 17 genes.

reaction | equation | compartment | EC | gene rule | PMID
ALSAR: O3-Acetyl-L-serine acetate-lyase (adding 3,4-dihydroxypyridin-1-yl) | 3,4-Dihydroxypyridine + O-Acetyl-L-serine ⇌ 3-(3,4-Dihydroxypyridin-1-yl)-L-alanine + Acetate + 2 H+ | cytosol | - | SAG0325_RS111605 or WP_000262516.1 | -
ASPKi: aspartate kinase, irreversible | L-aspartate + ATP → 4-Phospho-L-aspartate + ADP | cytosol | - | 1154916.3.529.peg | -
ASAD: aspartate-semialdehyde dehydrogenase | L-Aspartate 4-semialdehyde + NADP+ + phosphate ⇌ 4-Phospho-L-aspartate + H+ + NADPH | cytosol | 1.2.1.11 | 1154916.3.1941_2.peg | -
CHOLD: choline dehydrogenase | Choline + NAD+ → betaine aldehyde + H+ + NADH | cytosol | 1.1.1.-, 1.1.1.1 | SAG0325_RS119135 or QOR44_RS07990 or SAG0325_RS119130 | -
GCCb: glycine cleavage complex | S-Aminomethyldihydrolipoylprotein + 5,6,7,8-Tetrahydrofolate → Dihydrolipolprotein + 5,10-Methylenetetrahydrofolate + Ammonium | cytosol | 2.1.2.10 | SAG0325_RS119005 or WP_000685111.1 | -
GHMT2r: Glycine Hydroxymethyltransferase, Reversible | L-serine + 5,6,7,8-Tetrahydrofolate ⇌ Glycine + H2O + 5,10-Methylenetetrahydrofolate | cytosol | 2.1.2.1 | 1154916.3.1922.peg | -
THRAr: Threonine Aldolase | L-threonine ⇌ Acetaldehyde + Glycine | cytosol | 4.1.2.5 | 1154916.3.1453.peg | -
GLYD: glycerate dehydrogenase | H+ + 3-hydroxypyruvate + NADH ⇌ D-glycerate + NAD+ | cytosol | 1.1.1.29 | SAG0325_RS113685 or SAG0325_RS113685 or SAG0325_RS113685 | -
GLYDy: Glycerate dehydrogenase (NADP) | H+ + 3-hydroxypyruvate + NADPH ⇌ D-glycerate + NADP+ | cytosol | 1.1.1.79, 1.1.1.81 | SAG0325_RS113685 or SAG0325_RS113685 | -
HSDx: homoserine dehydrogenase (NADH) | L-homoserine + NAD+ ⇌ L-Aspartate 4-semialdehyde + H+ + NADH | cytosol | 1.1.1.3 | 1154916.3.1877.peg | -
HSDy: homoserine dehydrogenase (NADPH) | L-homoserine + NADP+ ⇌ L-Aspartate 4-semialdehyde + H+ + NADPH | cytosol | 1.1.1.3 | 1154916.3.1877.peg | -
HSK: homoserine kinase | ATP + L-homoserine → ADP + H+ + O-phosphonato-L-homoserine(2-) | cytosol | 2.7.1.39 | 1154916.3.1878_6.peg | -
THRS: Threonine Synthase | H2O + O-phosphonato-L-homoserine(2-) → phosphate + L-threonine | cytosol | 4.2.3.1 | 1154916.3.285.peg | -
THRD_L: L-Threonine Deaminase | L-threonine → 2-Oxobutanoate + Ammonium | cytosol | 4.3.1.19 | - | -
PSERT: Phosphoserine Transaminase | 3-phosphonatooxypyruvate(3-) + L-glutamate → 2-Oxoglutarate + O-Phospho-L-serine | cytosol | 2.6.1.52 | 1154916.3.1069_2.peg | -
PSP_L: Phosphoserine Phosphatase (L-Serine) | H2O + O-Phospho-L-serine → phosphate + L-serine | cytosol | 3.1.3.3 | 1154916.3.43_4.peg | -